Path2Models BMID000000142177: Carbon fixation pathways in prokaryotes
Organism: Listeria monocytogenes SLCC2378
21 reactions and 32 genes.
The model assigns no subsystems; reactions are grouped by the KEGG pathway of their KEGG reaction, so a group may be only a fragment of its pathway. Arrows are two-way because the pipeline did not curate directions.

reaction | equation | compartment | EC | gene rule | PMID
MNXR30609_i: isocitrate hydro-lyase (cis-aconitate-forming) | H2O + cis-aconitate(3-) <-> isocitrate(3-) | intracellular | 4.2.1.3 | LMOSLCC2378_1659 | -
MNXR31729_i: Isocitrate:NADP+ oxidoreductase (decarboxylating) | CO(2) + 2-oxoglutarate + NADPH <-> NADP(+) + isocitrate(3-) | intracellular | 1.1.1.42 | LMOSLCC2378_1584 | -
MNXR8994_i: 3-oxopropanoate:NADP+ oxidoreductase (CoA-malonylating) | H(+) + malonyl-CoA(5-) + NADPH <-> CoA + 3-oxopropanoate + NADP(+) | intracellular | 1.2.1.-, 1.2.1.18, 1.2.1.75 | LMOSLCC2378_0393 | -
MNXR3642_i: 5,10-methylenetetrahydrofolate:NADP+ oxidoreductase | (6R)-5,10-methylenetetrahydrofolate + NADP(+) <-> (6R)-5,10-methenyltetrahydrofolate + NADPH | intracellular | 1.5.1.5 | LMOSLCC2378_1373 | -
MNXR3641_i: 5,10-Methenyltetrahydrofolate 5-hydrolase (decyclizing) | H2O + (6R)-5,10-methenyltetrahydrofolate <-> H(+) + 10-formyltetrahydrofolate(2-) | intracellular | 3.5.4.9, 6.3.4.3 | LMOSLCC2378_1373 | -
MNXR2319_i: Formate:tetrahydrofolate ligase (ADP-forming) | ATP + formate + (6S)-5,6,7,8-tetrahydrofolate <-> 10-formyltetrahydrofolate(2-) + ADP + phosphate | intracellular | 3.5.4.9, 6.3.4.3 | LMOSLCC2378_1900 or LMOSLCC2378_1786 or LMOSLCC2378_1787 | -
MNXR6148_i: formate:NADP+ oxidoreductase | formate + NADP(+) <-> CO(2) + NADPH | intracellular | 1.2.1.2, 1.2.1.43 | LMOSLCC2378_2588 | -
MNXR56605_i: pyruvate:ferredoxin 2-oxidoreductase (CoA-acetylating) | H(+) + CO(2) + reduced ferredoxin + acetyl-CoA(4-) <-> CoA + oxidized ferredoxin + pyruvate | intracellular | 1.2.7.-, 1.2.7.1 | LMOSLCC2378_1070 or LMOSLCC2378_1071 or LMOSLCC2378_1072 or LMOSLCC2378_1073 or LMOSLCC2378_1384 or LMOSLCC2378_1422 or LMOSLCC2378_1940 or LMOSLCC2378_0843 | -
MNXR3972_i: 2-oxoglutarate:ferredoxin oxidoreductase (decarboxylating) | 2 H(+) + CO(2) + 2 reduced ferredoxin + succinyl-CoA(5-) <-> CoA + 2 oxidized ferredoxin + 2-oxoglutarate | intracellular | 1.2.7.3 | LMOSLCC2378_1073 or LMOSLCC2378_1384 | -
MNXR4112_i: Pyruvate:carbon-dioxide ligase (ADP-forming) | pyruvate + ATP + bicarbonate <-> H(+) + oxaloacetate + ADP + phosphate | intracellular | 6.4.1.1 | LMOSLCC2378_1086 | -
MNXR389_i: acetyl-CoA:oxaloacetate C-acetyltransferase [(pro-S)-carboxymethyl-forming, ADP-phosphorylating] | CoA + citrate + ATP <-> acetyl-CoA(4-) + oxaloacetate + ADP + phosphate | intracellular | 2.3.3.8, 4.1.3.6 | LMOSLCC2378_1585 | -
MNXR453_i: Acetate:CoA ligase (AMP-forming) | diphosphate(3-) + AMP + acetyl-CoA(4-) <-> CoA + acetate + ATP | intracellular | 6.2.1.1 | LMOSLCC2378_2729 | -
MNXR390_i: ATP:acetate phosphotransferase | acetyl phosphate(2-) + ADP <-> acetate + ATP | intracellular | 2.7.2.1, 2.7.2.15 | LMOSLCC2378_1173 or LMOSLCC2378_1599 | -
MNXR341_i: Acetyl-CoA:acetyl-CoA C-acetyltransferase | CoA + acetoacetyl-CoA(4-) <-> 2 acetyl-CoA(4-) | intracellular | 2.3.1.16, 2.3.1.9 | LMOSLCC2378_1430 | -
MNXR4502_i: acetyl-CoA:phosphate acetyltransferase | CoA + acetyl phosphate(2-) <-> acetyl-CoA(4-) + phosphate | intracellular | 2.3.1.8 | LMOSLCC2378_2130 | -
MNXR358_i: Acetyl-CoA:carbon-dioxide ligase (ADP-forming) | H(+) + malonyl-CoA(5-) + ADP + phosphate <-> acetyl-CoA(4-) + ATP + bicarbonate | intracellular | 6.4.1.2 | LMOSLCC2378_1369 or LMOSLCC2378_1370 or LMOSLCC2378_1590 or LMOSLCC2378_1591 | -
MNXR4389_i: ATP:pyruvate,phosphate phosphotransferase | pyruvate + ATP + phosphate <-> H(+) + diphosphate(3-) + AMP + phosphoenolpyruvate | intracellular | 2.7.9.1 | LMOSLCC2378_1890 | -
MNXR4414_i: ATP:pyruvate,water phosphotransferase | H2O + pyruvate + ATP <-> 2 H(+) + AMP + phosphoenolpyruvate + phosphate | intracellular | 2.7.9.2 | LMOSLCC2378_0430 or LMOSLCC2378_1588 | -
MNXR443_i: citrate hydro-lyase (cis-aconitate-forming) | H2O + cis-aconitate(3-) <-> citrate | intracellular | 4.2.1.3, 4.2.1.4 | LMOSLCC2378_1659 | -
MNXR55430_i: Succinate:(acceptor) oxidoreductase | H(+) + succinate(2-) + FAD <-> H(+) + FADH2 + fumarate(2-) | intracellular | 1.3.5.1, 1.3.99.1 | LMOSLCC2378_0373 | -
MNXR2338_i: (S)-malate hydro-lyase (fumarate-forming) | H2O + fumarate(2-) <-> (S)-malate | intracellular | 4.2.1.2 | LMOSLCC2378_2293 | -

Genes: LMOSLCC2378_2729, LMOSLCC2378_2293, LMOSLCC2378_1659, LMOSLCC2378_1086, LMOSLCC2378_1430, LMOSLCC2378_2130, LMOSLCC2378_1173, LMOSLCC2378_1599, LMOSLCC2378_1584, LMOSLCC2378_1890, LMOSLCC2378_0430, LMOSLCC2378_1588, LMOSLCC2378_1369, LMOSLCC2378_1370, LMOSLCC2378_1590, LMOSLCC2378_1591, LMOSLCC2378_0393, LMOSLCC2378_0373, LMOSLCC2378_1373, LMOSLCC2378_1900, LMOSLCC2378_1786, LMOSLCC2378_1787, LMOSLCC2378_1070, LMOSLCC2378_1071, LMOSLCC2378_1072, LMOSLCC2378_1073, LMOSLCC2378_1384, LMOSLCC2378_1422, LMOSLCC2378_1940, LMOSLCC2378_0843, LMOSLCC2378_1585, LMOSLCC2378_2588